Oleispira_sp_MAG_04_testmultiplegenomes (TheMEMOLab/SalmonMicrobialGenomeAtlas_SMGA): Fatty Acid Degradation
Organism: an organism or community that the file does not name
12 reactions and 20 genes.
The model file names no subsystems; reactions are grouped by the subsystem or pathway that their identifiers have in BiGG, VMH, KEGG or MetaCyc, so a group may be only a fragment of its pathway.

- 2 Acetyl-CoA => Coenzyme A + Acetoacetyl-CoA in the cytosol. Acetyl CoA acetyl CoA C acetyltransferase (EC 2.3.1.9), encoded by (Oleispira_sp._MAG_04__testmultiplegenomes.RAST.CDS.2091 or Oleispira_sp._MAG_04__testmultiplegenomes.RAST.CDS.2682) or (Oleispira_sp._MAG_04__testmultiplegenomes.RAST.CDS.3973 or Oleispira_sp._MAG_04__testmultiplegenomes.RAST.CDS.2682 or Oleispira_sp._MAG_04__testmultiplegenomes.RAST.CDS.2318).
- Nicotinamide adenine dinucleotide + (S)-3-Hydroxybutanoyl-CoA <=> H+ + Nicotinamide adenine dinucleotide - reduced + Acetoacetyl-CoA in the cytosol. S 3 Hydroxybutanoyl CoA NAD plus oxidoreductase (EC 1.1.1.211, 1.1.1.35), encoded by Oleispira_sp._MAG_04__testmultiplegenomes.RAST.CDS.3972 or (Oleispira_sp._MAG_04__testmultiplegenomes.RAST.CDS.810 or Oleispira_sp._MAG_04__testmultiplegenomes.RAST.CDS.3793 or Oleispira_sp._MAG_04__testmultiplegenomes.RAST.CDS.2345 or Oleispira_sp._MAG_04__testmultiplegenomes.RAST.CDS.3972 or Oleispira_sp._MAG_04__testmultiplegenomes.RAST.CDS.1454 or Oleispira_sp._MAG_04__testmultiplegenomes.RAST.CDS.976 or Oleispira_sp._MAG_04__testmultiplegenomes.RAST.CDS.1386).
- H+ + Flavin adenine dinucleotide oxidized + Palmitoyl-CoA (n-C16:0CoA) <=> Flavin adenine dinucleotide reduced + Trans-Hexadec-2-enoyl-CoA in the cytosol. Palmitoyl CoA oxygen 2 oxidoreductase (EC 1.3.3.6, 1.3.8.9, 1.3.99.-), encoded by (Oleispira_sp._MAG_04__testmultiplegenomes.RAST.CDS.1734 or Oleispira_sp._MAG_04__testmultiplegenomes.RAST.CDS.3498 or Oleispira_sp._MAG_04__testmultiplegenomes.RAST.CDS.2362 or Oleispira_sp._MAG_04__testmultiplegenomes.RAST.CDS.2834 or Oleispira_sp._MAG_04__testmultiplegenomes.RAST.CDS.3766 or Oleispira_sp._MAG_04__testmultiplegenomes.RAST.CDS.2356 or Oleispira_sp._MAG_04__testmultiplegenomes.RAST.CDS.2355) or Oleispira_sp._MAG_04__testmultiplegenomes.RAST.CDS.394.
- H+ + Flavin adenine dinucleotide oxidized + Glutaryl-CoA mitochondria => CO2 + Flavin adenine dinucleotide reduced + Crotonoyl-CoA in the cytosol. Glutaryl CoA acceptor 2 3 oxidoreductase decarboxylating (EC 1.3.99.7), encoded by Oleispira_sp._MAG_04__testmultiplegenomes.RAST.CDS.2356 or Oleispira_sp._MAG_04__testmultiplegenomes.RAST.CDS.2355 or Oleispira_sp._MAG_04__testmultiplegenomes.RAST.CDS.2362 or Oleispira_sp._MAG_04__testmultiplegenomes.RAST.CDS.2834 or Oleispira_sp._MAG_04__testmultiplegenomes.RAST.CDS.3766 or Oleispira_sp._MAG_04__testmultiplegenomes.RAST.CDS.3498 or Oleispira_sp._MAG_04__testmultiplegenomes.RAST.CDS.1734.
- Flavin adenine dinucleotide reduced + Crotonoyl-CoA => H+ + Flavin adenine dinucleotide oxidized + Butanoyl-CoA in the cytosol. Butanoyl CoA oxygen 2 oxidoreductase (EC 1.3.3.6, 1.3.8.1, 1.3.99.-), encoded by (Oleispira_sp._MAG_04__testmultiplegenomes.RAST.CDS.2356 or Oleispira_sp._MAG_04__testmultiplegenomes.RAST.CDS.2355 or Oleispira_sp._MAG_04__testmultiplegenomes.RAST.CDS.2834 or Oleispira_sp._MAG_04__testmultiplegenomes.RAST.CDS.2362 or Oleispira_sp._MAG_04__testmultiplegenomes.RAST.CDS.3766 or Oleispira_sp._MAG_04__testmultiplegenomes.RAST.CDS.3498 or Oleispira_sp._MAG_04__testmultiplegenomes.RAST.CDS.1734) or Oleispira_sp._MAG_04__testmultiplegenomes.RAST.CDS.238 or Oleispira_sp._MAG_04__testmultiplegenomes.RAST.CDS.394.
- (S)-3-Hydroxybutanoyl-CoA => H2O + Crotonoyl-CoA in the cytosol. S 3 Hydroxybutanoyl CoA hydro lyase (EC 4.2.1.-, 4.2.1.17, 4.2.1.55), encoded by Oleispira_sp._MAG_04__testmultiplegenomes.RAST.CDS.1454 or Oleispira_sp._MAG_04__testmultiplegenomes.RAST.CDS.976 or Oleispira_sp._MAG_04__testmultiplegenomes.RAST.CDS.1386 or Oleispira_sp._MAG_04__testmultiplegenomes.RAST.CDS.3793 or Oleispira_sp._MAG_04__testmultiplegenomes.RAST.CDS.810 or Oleispira_sp._MAG_04__testmultiplegenomes.RAST.CDS.2345 or Oleispira_sp._MAG_04__testmultiplegenomes.RAST.CDS.3972.
- (S)-3-Hydroxybutanoyl-CoA <=> 3hbcoa_R in the cytosol. S 3 Hydroxybutanoyl CoA 3 epimerase (EC 5.1.2.3), encoded by Oleispira_sp._MAG_04__testmultiplegenomes.RAST.CDS.3972.
- H+ + Flavin adenine dinucleotide oxidized + Octanoyl-CoA (n-C8:0CoA) <=> Flavin adenine dinucleotide reduced + Trans-Oct-2-enoyl-CoA in the cytosol. Octanoyl CoA oxygen 2 oxidoreductase (EC 1.3.3.6, 1.3.99.-, 1.3.99.13), encoded by (Oleispira_sp._MAG_04__testmultiplegenomes.RAST.CDS.3498 or Oleispira_sp._MAG_04__testmultiplegenomes.RAST.CDS.1734 or Oleispira_sp._MAG_04__testmultiplegenomes.RAST.CDS.2355 or Oleispira_sp._MAG_04__testmultiplegenomes.RAST.CDS.2356 or Oleispira_sp._MAG_04__testmultiplegenomes.RAST.CDS.3766 or Oleispira_sp._MAG_04__testmultiplegenomes.RAST.CDS.2362 or Oleispira_sp._MAG_04__testmultiplegenomes.RAST.CDS.2834) or Oleispira_sp._MAG_04__testmultiplegenomes.RAST.CDS.394.
- H+ + Flavin adenine dinucleotide oxidized + Dodecanoyl-CoA (n-C12:0CoA) <=> Flavin adenine dinucleotide reduced + Trans-Dodec-2-enoyl-CoA in the cytosol. Lauroyl CoA acceptor 2 3 oxidoreductase (EC 1.3.3.6, 1.3.99.-, 1.3.99.13), encoded by (Oleispira_sp._MAG_04__testmultiplegenomes.RAST.CDS.3498 or Oleispira_sp._MAG_04__testmultiplegenomes.RAST.CDS.1734 or Oleispira_sp._MAG_04__testmultiplegenomes.RAST.CDS.2355 or Oleispira_sp._MAG_04__testmultiplegenomes.RAST.CDS.2356 or Oleispira_sp._MAG_04__testmultiplegenomes.RAST.CDS.3766 or Oleispira_sp._MAG_04__testmultiplegenomes.RAST.CDS.2834 or Oleispira_sp._MAG_04__testmultiplegenomes.RAST.CDS.2362) or Oleispira_sp._MAG_04__testmultiplegenomes.RAST.CDS.394.
- H+ + Flavin adenine dinucleotide oxidized + Tetradecanoyl-CoA (n-C14:0CoA) <=> Flavin adenine dinucleotide reduced + Trans-Tetradec-2-enoyl-CoA in the cytosol. Tetradecanoyl CoA acceptor 2 3 oxidoreductase (EC 1.3.3.6, 1.3.99.-, 1.3.99.13), encoded by (Oleispira_sp._MAG_04__testmultiplegenomes.RAST.CDS.2356 or Oleispira_sp._MAG_04__testmultiplegenomes.RAST.CDS.2355 or Oleispira_sp._MAG_04__testmultiplegenomes.RAST.CDS.2362 or Oleispira_sp._MAG_04__testmultiplegenomes.RAST.CDS.2834 or Oleispira_sp._MAG_04__testmultiplegenomes.RAST.CDS.3766 or Oleispira_sp._MAG_04__testmultiplegenomes.RAST.CDS.3498 or Oleispira_sp._MAG_04__testmultiplegenomes.RAST.CDS.1734) or Oleispira_sp._MAG_04__testmultiplegenomes.RAST.CDS.394.
- H+ + Flavin adenine dinucleotide oxidized + Hexanoyl-CoA (n-C6:0CoA) <=> Flavin adenine dinucleotide reduced + Trans-Hex-2-enoyl-CoA in the cytosol. Hexanoyl CoA acceptor 2 3 oxidoreductase (EC 1.3.3.6, 1.3.8.1, 1.3.99.-), encoded by (Oleispira_sp._MAG_04__testmultiplegenomes.RAST.CDS.3498 or Oleispira_sp._MAG_04__testmultiplegenomes.RAST.CDS.1734 or Oleispira_sp._MAG_04__testmultiplegenomes.RAST.CDS.2356 or Oleispira_sp._MAG_04__testmultiplegenomes.RAST.CDS.2355 or Oleispira_sp._MAG_04__testmultiplegenomes.RAST.CDS.2362 or Oleispira_sp._MAG_04__testmultiplegenomes.RAST.CDS.2834 or Oleispira_sp._MAG_04__testmultiplegenomes.RAST.CDS.3766) or Oleispira_sp._MAG_04__testmultiplegenomes.RAST.CDS.238 or Oleispira_sp._MAG_04__testmultiplegenomes.RAST.CDS.394.
- H+ + Flavin adenine dinucleotide oxidized + Decanoyl-CoA (n-C10:0CoA) <=> Flavin adenine dinucleotide reduced + Trans-Dec-2-enoyl-CoA in the cytosol. Decanoyl CoA acceptor 2 3 oxidoreductase (EC 1.3.3.6, 1.3.99.-, 1.3.99.13), encoded by (Oleispira_sp._MAG_04__testmultiplegenomes.RAST.CDS.3498 or Oleispira_sp._MAG_04__testmultiplegenomes.RAST.CDS.1734 or Oleispira_sp._MAG_04__testmultiplegenomes.RAST.CDS.2355 or Oleispira_sp._MAG_04__testmultiplegenomes.RAST.CDS.2356 or Oleispira_sp._MAG_04__testmultiplegenomes.RAST.CDS.3766 or Oleispira_sp._MAG_04__testmultiplegenomes.RAST.CDS.2834 or Oleispira_sp._MAG_04__testmultiplegenomes.RAST.CDS.2362) or Oleispira_sp._MAG_04__testmultiplegenomes.RAST.CDS.394.